HS (PaulineGHG/aucomana): autoinducer AI-2 biosynthesis II (Vibrio)
Organism: an organism or community that the file does not name
4 reactions and 2 genes.

reaction | equation | compartment | EC | gene rule | PMID
ADENOSYLHOMOCYSTEINE-NUCLEOSIDASE-RXN: MTA/SAH nucleosidase | S-adenosyl-L-homocysteine + H2O => S-ribosyl-L-homocysteine + adenine | cytosol | - | EcHS_A0163 | -
RIBOSYLHOMOCYSTEINASE-RXN: S-Ribosylhomocysteinase (LuxS) | S-ribosyl-L-homocysteine => L-homocysteine + autoinducer 2 | cytosol | - | EcHS_A2823 | -
RXN-10016 | autoinducer 2 => (2S,4S)-2-methyl-2,4-dihydroxydihydrofuran-3-one | cytosol | - | - | -
RXN-10018 | (2S,4S)-2-methyl-2,4-dihydroxydihydrofuran-3-one + H2O => (2S,4S)-2-methyl-2,3,3,4-tetrahydroxytetrahydrofuran | cytosol | - | - | -